# Biosynthesis of cofactors - Mesorhizobium jarvisii (part 1 of 2)
KEGG pathway mjr01240
Organism: Mesorhizobium jarvisii (Prokaryotes > Bacteria > Alphaproteobacteria > Mesorhizobium)
Derived from the reference map by orthology, which does not show that the pathway is active here.
Class: Pathway map

## Cobalamin biosynthesis, aerobic, uroporphyrinogen III => precorrin 2 => cobyrinate a,c-diamide (module M00925, complete in this genome)
1. Uroporphyrinogen III => Precorrin 2. 2 S-Adenosyl-L-methionine + Uroporphyrinogen III <=> 2 S-Adenosyl-L-homocysteine + Precorrin 2 (R03194, EC 2.1.1.107). Catalysed by uroporphyrin-III C-methyltransferase / precorrin-2 dehydrogenase / sirohydrochlorin ferrochelatase: cobA (EB229_09090); uroporphyrin-III C-methyltransferase: cobA (EB229_19385).
2. Precorrin 2 => Precorrin 3A. S-Adenosyl-L-methionine + Precorrin 2 <=> S-Adenosyl-L-homocysteine + Precorrin 3A + H+ (R03948, EC 2.1.1.130). Catalysed by precorrin-2/cobalt-factor-2 C20-methyltransferase: EB229_19415.
3. Precorrin 3A => Precorrin 3B. Precorrin 3A + Oxygen + NADH + H+ <=> Precorrin 3B + NAD+ + H2O (R05217, EC 1.14.13.83). Catalysed by precorrin-3B synthase: cobG (EB229_19425).
4. Precorrin 3B => Precorrin 4. S-Adenosyl-L-methionine + Precorrin 3B <=> S-Adenosyl-L-homocysteine + Precorrin 4 (R05180, EC 2.1.1.131). Catalysed by precorrin-3B C17-methyltransferase / cobalt-factor III methyltransferase: EB229_19410.
5. Precorrin 4 => Precorrin 5. S-Adenosyl-L-methionine + Precorrin 4 <=> S-Adenosyl-L-homocysteine + Precorrin 5 (R05181, EC 2.1.1.133). Catalysed by precorrin-4/cobalt-precorrin-4 C11-methyltransferase: cobM (EB229_19390).
6. Precorrin 5 => Precorrin 6X. Precorrin 6X + Acetate + S-Adenosyl-L-homocysteine <=> Precorrin 5 + S-Adenosyl-L-methionine + H2O (R05219, EC 2.1.1.152). Catalysed by precorrin-6A synthase: EB229_19110.
7. Precorrin 6X => Precorrin 6Y. Precorrin 6Y + NADP+ <=> Precorrin 6X + NADPH + H+ (R05150, EC 1.3.1.54). Catalysed by precorrin-6A/cobalt-precorrin-6A reductase: EB229_19405.
8. Precorrin 6Y => Precorrin 8X. 2 S-Adenosyl-L-methionine + Precorrin 6Y <=> 2 S-Adenosyl-L-homocysteine + Precorrin 8X + CO2 (R05149, EC 2.1.1.132). Catalysed by precorrin-6B C5,15-methyltransferase / cobalt-precorrin-6B C5,C15-methyltransferase: EB229_19400.
9. Precorrin 8X <=> Hydrogenobyrinate (R05177, EC 5.4.99.61). Catalysed by precorrin-8X/cobalt-precorrin-8 methylmutase: EB229_19420.
10. Hydrogenobyrinate => Hydrogenobyrinate a,c diamide. Hydrogenobyrinate + 2 L-Glutamine + 2 ATP + 2 H2O <=> Hydrogenobyrinate a,c diamide + 2 Orthophosphate + 2 L-Glutamate + 2 ADP (R05224, EC 6.3.5.9). Catalysed by cobyrinic acid a,c-diamide synthase: EB229_19380.
11. Hydrogenobyrinate a,c diamide => Cob(II)yrinate a,c diamide. Hydrogenobyrinate a,c diamide + Cobalt ion + ATP + H2O <=> Cob(II)yrinate a,c diamide + Orthophosphate + ADP + H+ (R05227, EC 6.6.1.2). Catalysed by cobaltochelatase CobN: cobN (EB229_19430); cobaltochelatase CobS: cobS (EB229_07950); cobaltochelatase CobT: cobT (EB229_07955).

## Pyrimidine ribonucleotide biosynthesis, UMP => UDP/UTP,CDP/CTP (module M00052, complete in this genome)
1. UMP <=> UDP. ATP + UMP <=> ADP + UDP (R00158, EC 2.7.4.22). Catalysed by uridylate kinase: EB229_22445.
2. UDP <=> UTP. ATP + UDP <=> ADP + UTP (R00156, EC 2.7.4.6). Catalysed by nucleoside-diphosphate kinase: EB229_27050.
3. UTP => CTP. ATP + UTP + Ammonia <=> ADP + Orthophosphate + CTP (R00571, EC 6.3.4.2). Catalysed by CTP synthase: EB229_22600. Alternatively: ATP + UTP + L-Glutamine + H2O <=> ADP + Orthophosphate + CTP + L-Glutamate (R00573, EC 6.3.4.2). Catalysed by CTP synthase: EB229_22600.
4. CTP <=> CDP. ATP + CDP <=> ADP + CTP (R00570, EC 2.7.4.6). Catalysed by nucleoside-diphosphate kinase: EB229_27050.

## NAD biosynthesis, aspartate => quinolinate => NAD (module M00115, complete in this genome)
1. L-Aspartate => Iminoaspartate. L-Aspartate + Oxygen <=> Iminoaspartate + Hydrogen peroxide (R00481, EC 1.4.3.16). Catalysed by L-aspartate oxidase: EB229_33490.
2. Iminoaspartate => Quinolinate. Quinolinate + 2 H2O + Orthophosphate <=> Iminoaspartate + Glycerone phosphate (R04292, EC 2.5.1.72). Catalysed by quinolinate synthase: nadA (EB229_33485).
3. Quinolinate => Nicotinate D-ribonucleotide. Nicotinate D-ribonucleotide + Diphosphate + CO2 <=> Quinolinate + 5-Phospho-alpha-D-ribose 1-diphosphate (R03348, EC 2.4.2.19). Catalysed by nicotinate-nucleotide pyrophosphorylase (carboxylating): EB229_33495.
4. Nicotinate D-ribonucleotide => Deamino-NAD+. ATP + Nicotinate D-ribonucleotide <=> Diphosphate + Deamino-NAD+ (R03005, EC 2.7.7.18). Catalysed by nicotinate-nucleotide adenylyltransferase: EB229_06190.
5. Deamino-NAD+ => NAD+. ATP + Deamino-NAD+ + Ammonia <=> AMP + Diphosphate + NAD+ (R00189, EC 6.3.1.5). Catalysed by NAD+ synthase: nadE (EB229_13960), EB229_21500.

## Pantothenate biosynthesis, valine/L-aspartate => pantothenate (module M00119, complete in this genome)
1. L-Valine <=> 3-Methyl-2-oxobutanoic acid. L-Valine + 2-Oxoglutarate <=> 3-Methyl-2-oxobutanoic acid + L-Glutamate (R01214, EC 2.6.1.42). Catalysed by branched-chain amino acid aminotransferase: EB229_11445, EB229_28125.
2. 3-Methyl-2-oxobutanoic acid => 2-Dehydropantoate. 5,10-Methylenetetrahydrofolate + 3-Methyl-2-oxobutanoic acid + H2O <=> Tetrahydrofolate + 2-Dehydropantoate (R01226, EC 2.1.2.11). Catalysed by 3-methyl-2-oxobutanoate hydroxymethyltransferase: EB229_18035, panB (EB229_24085), EB229_28140, panB (EB229_33475).
3. 2-Dehydropantoate => (R)-Pantoate. (R)-Pantoate + NADP+ <=> 2-Dehydropantoate + NADPH + H+ (R02472, EC 1.1.1.169). Catalysed by 2-dehydropantoate 2-reductase: EB229_03105, EB229_03355.
4. New starting compound: L-Aspartate => beta-Alanine. L-Aspartate <=> beta-Alanine + CO2 (R00489, EC 4.1.1.11). Catalysed by aspartate 1-decarboxylase: EB229_32935, EB229_33530.
5. (R)-Pantoate + beta-Alanine => Pantothenate. ATP + (R)-Pantoate + beta-Alanine <=> AMP + Diphosphate + Pantothenate (R02473, EC 6.3.2.1). Catalysed by pantoate--beta-alanine ligase: EB229_24090.

## Coenzyme A biosynthesis, pantothenate => CoA (module M00120, complete in this genome)
1. Pantothenate => D-4'-Phosphopantothenate. ATP + Pantothenate <=> ADP + D-4'-Phosphopantothenate (R03018, EC 2.7.1.33). Catalysed by type I pantothenate kinase: EB229_02320.
2. D-4'-Phosphopantothenate => (R)-4'-Phosphopantothenoyl-L-cysteine. CTP + D-4'-Phosphopantothenate + L-Cysteine <=> CMP + Diphosphate + (R)-4'-Phosphopantothenoyl-L-cysteine (R04231, EC 6.3.2.5). Catalysed by phosphopantothenoylcysteine decarboxylase / phosphopantothenate---cysteine ligase: coaBC (EB229_09385).
3. (R)-4'-Phosphopantothenoyl-L-cysteine => Pantetheine 4'-phosphate. (R)-4'-Phosphopantothenoyl-L-cysteine <=> Pantetheine 4'-phosphate + CO2 (R03269, EC 4.1.1.36). Catalysed by phosphopantothenoylcysteine decarboxylase / phosphopantothenate---cysteine ligase: coaBC.
4. Pantetheine 4'-phosphate => Dephospho-CoA. ATP + Pantetheine 4'-phosphate <=> Diphosphate + Dephospho-CoA (R03035, EC 2.7.7.3). Catalysed by pantetheine-phosphate adenylyltransferase: coaD (EB229_21850).
5. Dephospho-CoA => CoA. ATP + Dephospho-CoA <=> ADP + CoA (R00130, EC 2.7.1.24). Catalysed by dephospho-CoA kinase: EB229_04435.

## Biotin biosynthesis, pimeloyl-ACP/CoA => biotin (module M00123, complete in this genome)
1. Pimeloyl-[acyl-carrier protein] => 8-Amino-7-oxononanoate. Pimeloyl-[acyl-carrier protein] + L-Alanine <=> 8-Amino-7-oxononanoate + Acyl-carrier protein + CO2 (R10124, EC 2.3.1.47). Catalysed by 8-amino-7-oxononanoate synthase: EB229_33510.
2. New starting compound: Pimeloyl-CoA => 8-Amino-7-oxononanoate. Pimeloyl-CoA + L-Alanine <=> 8-Amino-7-oxononanoate + CoA + CO2 (R03210, EC 2.3.1.47). Catalysed by 8-amino-7-oxononanoate synthase: EB229_33510.
3. 8-Amino-7-oxononanoate => 7,8-Diaminononanoate. S-Adenosyl-L-methionine + 8-Amino-7-oxononanoate <=> S-Adenosyl-4-methylthio-2-oxobutanoate + 7,8-Diaminononanoate (R03231, EC 2.6.1.62). Catalysed by adenosylmethionine---8-amino-7-oxononanoate aminotransferase: EB229_33520.
4. 7,8-Diaminononanoate => Dethiobiotin. ATP + 7,8-Diaminononanoate + CO2 <=> ADP + Orthophosphate + Dethiobiotin (R03182, EC 6.3.3.3). Catalysed by dethiobiotin synthetase: bioD (EB229_33515).
5. Dethiobiotin => Biotin. Dethiobiotin + Sulfur donor + 2 S-Adenosyl-L-methionine + 2 e- + 2 H+ <=> Biotin + 2 L-Methionine + 2 5'-Deoxyadenosine (R01078, EC 2.8.1.6). Catalysed by biotin synthase: bioB (EB229_33505).

## Molybdenum cofactor biosynthesis, GTP => molybdenum cofactor (module M00880, complete in this genome)
1. GTP => (8S)-3',8-Cyclo-7,8-dihydroguanosine 5'-triphosphate. GTP + S-Adenosyl-L-methionine + Reduced acceptor <=> (8S)-3',8-Cyclo-7,8-dihydroguanosine 5'-triphosphate + 5'-Deoxyadenosine + L-Methionine + Acceptor (R09394, EC 4.1.99.22). Catalysed by GTP 3',8-cyclase: EB229_22865.
2. (8S)-3',8-Cyclo-7,8-dihydroguanosine 5'-triphosphate => Precursor Z. (8S)-3',8-Cyclo-7,8-dihydroguanosine 5'-triphosphate + H2O <=> Precursor Z + Diphosphate (R11372, EC 4.6.1.17). Catalysed by cyclic pyranopterin monophosphate synthase: moaC (EB229_22565).
3. Precursor Z => Molybdopterin. Precursor Z + 2 Thiocarboxy-[sulfur-carrier protein] <=> Molybdopterin + 2 Sulfur-carrier protein (R09395, EC 2.8.1.12). Catalysed by molybdopterin synthase catalytic subunit: EB229_27060.
4. Molybdopterin => Adenylated molybdopterin. ATP + Molybdopterin <=> Diphosphate + Adenylated molybdopterin (R09726, EC 2.7.7.75). Catalysed by molybdopterin adenylyltransferase: moaB (EB229_29010).
5. Adenylated molybdopterin => Molybdoenzyme molybdenum cofactor. Adenylated molybdopterin + Molybdate <=> Molybdoenzyme molybdenum cofactor + AMP + H2O (R09735, EC 2.10.1.1). Catalysed by molybdopterin molybdotransferase: EB229_22560.

## Adenine ribonucleotide biosynthesis, IMP => ADP,ATP (module M00049, complete in this genome)
1. IMP => N6-(1,2-Dicarboxyethyl)-AMP. GTP + IMP + L-Aspartate <=> GDP + Orthophosphate + N6-(1,2-Dicarboxyethyl)-AMP (R01135, EC 6.3.4.4). Catalysed by adenylosuccinate synthase: EB229_06690.
2. N6-(1,2-Dicarboxyethyl)-AMP => AMP. N6-(1,2-Dicarboxyethyl)-AMP <=> Fumarate + AMP (R01083, EC 4.3.2.2). Catalysed by adenylosuccinate lyase: EB229_24570.
3. AMP => ADP. ATP + AMP <=> 2 ADP (R00127, EC 2.7.4.3). Catalysed by adenylate kinase: EB229_23595.
4. ADP => ATP. ATP + NDP <=> ADP + Nucleoside triphosphate (R00331, EC 2.7.4.6). Catalysed by nucleoside-diphosphate kinase: EB229_27050.

## C1-unit interconversion, prokaryotes (module M00140, complete in this genome)
1. Tetrahydrofolate => 5,10-Methylenetetrahydrofolate. 5,10-Methylenetetrahydrofolate + Glycine + H2O <=> Tetrahydrofolate + L-Serine (R00945, EC 2.1.2.1). Catalysed by glycine hydroxymethyltransferase: EB229_25655, EB229_32345.
2. 5,10-Methylenetetrahydrofolate <=> 5,10-Methenyltetrahydrofolate. 5,10-Methylenetetrahydrofolate + NADP+ <=> 5,10-Methenyltetrahydrofolate + NADPH (R01220, EC 1.5.1.5). Catalysed by methylenetetrahydrofolate dehydrogenase (NADP+) / methenyltetrahydrofolate cyclohydrolase: folD (EB229_12960).
3. 5,10-Methenyltetrahydrofolate <=> 10-Formyltetrahydrofolate. 5,10-Methenyltetrahydrofolate + H2O <=> 10-Formyltetrahydrofolate + H+ (R01655, EC 3.5.4.9). Catalysed by methylenetetrahydrofolate dehydrogenase (NADP+) / methenyltetrahydrofolate cyclohydrolase: folD.
4. 10-Formyltetrahydrofolate => Tetrahydrofolate. Tetrahydrofolate + Formate + ATP <=> ADP + Orthophosphate + 10-Formyltetrahydrofolate (R00943, EC 6.3.4.3). Catalysed by formate--tetrahydrofolate ligase: EB229_11060.

## Lipoic acid biosynthesis, plants and bacteria, octanoyl-ACP => dihydrolipoyl-E2/H (module M00881, complete in this genome)
1. Octanoyl-[acp] => [Lipoyl-carrier protein E2]-N6-octanoyl-L-lysine. Octanoyl-[acp] + Lipoyl-carrier protein E2 <=> [Lipoyl-carrier protein E2]-N6-octanoyl-L-lysine + Acyl-carrier protein (R12427, EC 2.3.1.181). Catalysed by lipoyl(octanoyl) transferase: lipB (EB229_19570).
2. [Lipoyl-carrier protein E2]-N6-octanoyl-L-lysine => Enzyme N6-(dihydrolipoyl)lysine. [Lipoyl-carrier protein E2]-N6-octanoyl-L-lysine + [Fe-S] cluster scaffold protein carrying a [4Fe-4S]2+ cluster + 2 S-Adenosyl-L-methionine + 2 Reduced [2Fe-2S] ferredoxin + 8 H+ <=> Enzyme N6-(dihydrolipoyl)lysine + [Fe-S] cluster scaffold protein + 2 Hydrogen sulfide + 4 Fe2+ + 2 L-Methionine + 2 5'-Deoxyadenosine + 2 Oxidized [2Fe-2S] ferredoxin (R12423, EC 2.8.1.8). Catalysed by lipoyl synthase: lipA (EB229_23290).
3. From the substrate of step 1: Octanoyl-[acp] => [Glycine cleavage system H]-N6-octanoyl-L-lysine. Octanoyl-[acp] + Glycine cleavage system H <=> [Glycine cleavage system H]-N6-octanoyl-L-lysine + Acyl-carrier protein (R12428, EC 2.3.1.181). Catalysed by lipoyl(octanoyl) transferase: lipB.
4. [Glycine cleavage system H]-N6-octanoyl-L-lysine => Dihydrolipoylprotein. [Glycine cleavage system H]-N6-octanoyl-L-lysine + [Fe-S] cluster scaffold protein carrying a [4Fe-4S]2+ cluster + 2 S-Adenosyl-L-methionine + 2 Reduced [2Fe-2S] ferredoxin + 8 H+ <=> Dihydrolipoylprotein + [Fe-S] cluster scaffold protein + 2 Hydrogen sulfide + 4 Fe2+ + 2 L-Methionine + 2 5'-Deoxyadenosine + 2 Oxidized [2Fe-2S] ferredoxin (R12424, EC 2.8.1.8). Catalysed by lipoyl synthase: lipA.

## Glutathione biosynthesis, glutamate => glutathione (module M00118, complete in this genome)
1. L-Glutamate => gamma-L-Glutamyl-L-cysteine. ATP + L-Glutamate + L-Cysteine <=> ADP + Orthophosphate + gamma-L-Glutamyl-L-cysteine (R00894, EC 6.3.2.2). Catalysed by glutamate---cysteine ligase: EB229_14450.
2. gamma-L-Glutamyl-L-cysteine => Glutathione. ATP + gamma-L-Glutamyl-L-cysteine + Glycine <=> ADP + Orthophosphate + Glutathione (R00497, EC 6.3.2.3). Catalysed by glutathione synthase: EB229_03675.

## Heme biosynthesis, plants and bacteria, glutamate => heme (module M00121, partly present)
1. L-Glutamate => L-Glutamyl-tRNA(Glu). tRNA(Glu) + L-Glutamate + ATP <=> L-Glutamyl-tRNA(Glu) + Diphosphate + AMP (R05578, EC 6.1.1.17). Catalysed by glutamyl-tRNA synthetase: EB229_21520, EB229_22505.
2. L-Glutamyl-tRNA(Glu) => (S)-4-Amino-5-oxopentanoate. Reaction R04109. No gene is listed for this step.
3. (S)-4-Amino-5-oxopentanoate => 5-Aminolevulinate. 5-Aminolevulinate <=> (S)-4-Amino-5-oxopentanoate (R02272, EC 5.4.3.8). Catalysed by glutamate-1-semialdehyde 2,1-aminomutase: EB229_01770.
4. 5-Aminolevulinate => Porphobilinogen. 2 5-Aminolevulinate <=> Porphobilinogen + 2 H2O (R00036, EC 4.2.1.24). Catalysed by porphobilinogen synthase: hemB (EB229_25695).
5. Porphobilinogen => Hydroxymethylbilane. 4 Porphobilinogen + H2O <=> Hydroxymethylbilane + 4 Ammonia (R00084, EC 2.5.1.61). Catalysed by hydroxymethylbilane synthase: EB229_05500.
6. Hydroxymethylbilane => Uroporphyrinogen III. Hydroxymethylbilane <=> Uroporphyrinogen III + H2O (R03165, EC 4.2.1.75). Catalysed by uroporphyrinogen-III synthase: EB229_05505.
7. Uroporphyrinogen III => Coproporphyrinogen III. Uroporphyrinogen III <=> Coproporphyrinogen III + 4 CO2 (R03197, EC 4.1.1.37). Catalysed by uroporphyrinogen decarboxylase: EB229_04460.
8. Coproporphyrinogen III => Protoporphyrinogen IX. Coproporphyrinogen III + Oxygen <=> Protoporphyrinogen IX + 2 CO2 + 2 H2O (R03220, EC 1.3.3.3). Catalysed by coproporphyrinogen III oxidase: EB229_11205. Alternatively: Coproporphyrinogen III + 2 S-Adenosyl-L-methionine <=> Protoporphyrinogen IX + 2 CO2 + 2 L-Methionine + 2 5'-Deoxyadenosine (R06895, EC 1.3.98.3). Catalysed by oxygen-independent coproporphyrinogen III oxidase: hemN (EB229_13890), hemN (EB229_31355).
9. Protoporphyrinogen IX => Protoporphyrin. Protoporphyrinogen IX + 3 Quinone <=> Protoporphyrin + 3 Hydroquinone (R09489, EC 1.3.5.3). Catalysed by menaquinone-dependent protoporphyrinogen oxidase: EB229_10670. Alternatively: Protoporphyrinogen IX + 3 Acceptor <=> Protoporphyrin + 3 Reduced acceptor (R12605, EC 1.3.99.-). Catalysed by protoporphyrinogen IX oxidase: hemJ (EB229_04465).
10. Protoporphyrin => Heme. Protoporphyrin + Fe2+ <=> Heme + 2 H+ (R00310, EC 4.98.1.1). Catalysed by protoporphyrin/coproporphyrin ferrochelatase: EB229_09940.

## Cobalamin biosynthesis, anaerobic, uroporphyrinogen III => sirohydrochlorin => cobyrinate a,c-diamide (module M00924, partly present)
1. Uroporphyrinogen III => Precorrin 2. Reaction R03194 (cobA), as in step 1 of module M00925.
2. Precorrin 2 => Sirohydrochlorin. Precorrin 2 + NAD+ <=> Sirohydrochlorin + NADH + H+ (R03947, EC 1.3.1.76). Catalysed by uroporphyrin-III C-methyltransferase / precorrin-2 dehydrogenase / sirohydrochlorin ferrochelatase: cobA.
3. Sirohydrochlorin => Cobalt-sirohydrochlorin. Reaction R05807. No gene is listed for this step.
4. Cobalt-sirohydrochlorin => Cobalt-factor III. Cobalt-sirohydrochlorin + S-Adenosyl-L-methionine <=> Cobalt-factor III + S-Adenosyl-L-homocysteine (R05808, EC 2.1.1.151). Catalysed by precorrin-2/cobalt-factor-2 C20-methyltransferase: EB229_19415.
5. Cobalt-factor III => Cobalt-precorrin 4. S-Adenosyl-L-methionine + Cobalt-factor III + Reduced acceptor <=> S-Adenosyl-L-homocysteine + Cobalt-precorrin 4 + Acceptor (R11580, EC 2.1.1.272). Catalysed by precorrin-3B C17-methyltransferase / cobalt-factor III methyltransferase: EB229_19410.
6. Cobalt-precorrin 4 => Cobalt-precorrin 5A. Cobalt-precorrin 4 + S-Adenosyl-L-methionine <=> Cobalt-precorrin 5A + S-Adenosyl-L-homocysteine (R05810, EC 2.1.1.271). Catalysed by precorrin-4/cobalt-precorrin-4 C11-methyltransferase: cobM.
7. Cobalt-precorrin 5A => Cobalt-precorrin 5B. Cobalt-precorrin 5A + H2O <=> Cobalt-precorrin 5B + Acetaldehyde (R07772, EC 3.7.1.12). Catalysed by cobalt-precorrin 5A hydrolase: EB229_19395.
8. Cobalt-precorrin 5B => Cobalt-precorrin 6. Reaction R07773. No gene is listed for this step.
9. Cobalt-precorrin 6 => Cobalt-dihydro-precorrin 6. Cobalt-precorrin 6 + NADH + H+ <=> Cobalt-dihydro-precorrin 6 + NAD+ (R05812, EC 1.3.1.106). Catalysed by precorrin-6A/cobalt-precorrin-6A reductase: EB229_19405.
10. Cobalt-dihydro-precorrin 6 => Cobalt-precorrin 7. Cobalt-dihydro-precorrin 6 + S-Adenosyl-L-methionine <=> Cobalt-precorrin 7 + S-Adenosyl-L-homocysteine + CO2 (R07774, EC 2.1.1.196). Catalysed by precorrin-6B C5,15-methyltransferase / cobalt-precorrin-6B C5,C15-methyltransferase: EB229_19400.
11. Cobalt-precorrin 7 => Cobalt-precorrin 8. Cobalt-precorrin 7 + S-Adenosyl-L-methionine <=> Cobalt-precorrin 8 + S-Adenosyl-L-homocysteine (R07775, EC 2.1.1.289). Catalysed by precorrin-6B C5,15-methyltransferase / cobalt-precorrin-6B C5,C15-methyltransferase: EB229_19400.
12. Cobalt-precorrin 8 <=> Cobyrinate (R05814, EC 5.4.99.60). Catalysed by precorrin-8X/cobalt-precorrin-8 methylmutase: EB229_19420.
13. Cobyrinate => Cob(II)yrinate a,c diamide. Cobyrinate + 2 L-Glutamine + 2 ATP + 2 H2O <=> Cob(II)yrinate a,c diamide + 2 L-Glutamate + 2 ADP + 2 Orthophosphate (R05815, EC 6.3.5.11). Catalysed by cobyrinic acid a,c-diamide synthase: EB229_19380.

## Cobalamin biosynthesis, cobyrinate a,c-diamide => cobalamin (module M00122, partly present)
1. Cob(II)yrinate a,c diamide => Adenosyl cobyrinate a,c diamide. 2 ATP + 2 Cob(II)yrinate a,c diamide + [Reduced NADPH---hemoprotein reductase] <=> 2 Triphosphate + 2 Adenosyl cobyrinate a,c diamide + [Oxidized NADPH---hemoprotein reductase] (R12184, EC 2.5.1.17). Catalysed by cob(I)alamin adenosyltransferase: EB229_08255; cob(I)alamin adenosyltransferase: cobO (EB229_19685).
2. Adenosyl cobyrinate a,c diamide => Adenosyl cobyrinate hexaamide. Adenosyl cobyrinate a,c diamide + 4 L-Glutamine + 4 ATP + 4 H2O <=> Adenosyl cobyrinate hexaamide + 4 L-Glutamate + 4 Orthophosphate + 4 ADP (R05225, EC 6.3.5.10). Catalysed by adenosylcobyric acid synthase: EB229_20105.
3. Adenosyl cobyrinate hexaamide => Adenosyl cobinamide. ATP + Adenosyl cobyrinate hexaamide + (R)-1-Aminopropan-2-ol <=> ADP + Orthophosphate + Adenosyl cobinamide (R07302, EC 6.3.1.10). Catalysed by cobalamin biosynthesis protein CobC: EB229_19695; adenosylcobinamide-phosphate synthase: cobD (EB229_19690).
4. Adenosyl cobinamide => Adenosyl cobinamide phosphate. Adenosyl cobinamide + ATP <=> Adenosyl cobinamide phosphate + ADP (R05221, EC 2.7.1.156). Catalysed by adenosylcobinamide kinase / adenosylcobinamide-phosphate guanylyltransferase: EB229_19680. Alternatively: Adenosyl cobinamide + GTP <=> Adenosyl cobinamide phosphate + GDP (R06558, EC 2.7.1.156). Catalysed by adenosylcobinamide kinase / adenosylcobinamide-phosphate guanylyltransferase: EB229_19680.
Alternative to steps 3-4: Adenosyl cobyrinate hexaamide => Adenosyl cobinamide phosphate. Adenosyl cobyrinate hexaamide + D-1-Aminopropan-2-ol O-phosphate + ATP <=> Adenosyl cobinamide phosphate + ADP + Orthophosphate (R06529, EC 6.3.1.10). Catalysed by cobalamin biosynthesis protein CobC: EB229_19695; adenosylcobinamide-phosphate synthase: cobD.
5. Adenosyl cobinamide phosphate => Adenosine-GDP-cobinamide. Adenosyl cobinamide phosphate + GTP <=> Adenosine-GDP-cobinamide + Diphosphate (R05222, EC 2.7.7.62). Catalysed by adenosylcobinamide kinase / adenosylcobinamide-phosphate guanylyltransferase: EB229_19680.
6. New starting compound: Dimethylbenzimidazole => N1-(5-Phospho-alpha-D-ribosyl)-5,6-dimethylbenzimidazole. Nicotinate D-ribonucleotide + Dimethylbenzimidazole <=> Nicotinate + N1-(5-Phospho-alpha-D-ribosyl)-5,6-dimethylbenzimidazole + H+ (R04148, EC 2.4.2.21). Catalysed by nicotinate-nucleotide--dimethylbenzimidazole phosphoribosyltransferase: cobT (EB229_19370), EB229_22770.
7. N1-(5-Phospho-alpha-D-ribosyl)-5,6-dimethylbenzimidazole => alpha-Ribazole. Reaction R04594. No gene is listed for this step.
8. Adenosine-GDP-cobinamide + alpha-Ribazole => Cobamide coenzyme. Cobamide coenzyme + GMP <=> Adenosine-GDP-cobinamide + alpha-Ribazole (R05223, EC 2.7.8.26). Catalysed by adenosylcobinamide-GDP ribazoletransferase: cobS (EB229_19375).

## Riboflavin biosynthesis, plants and bacteria, GTP => riboflavin/FMN/FAD (module M00125, partly present)
1. GTP => 2,5-Diamino-6-(5-phospho-D-ribosylamino)pyrimidin-4(3H)-one. GTP + 4 H2O <=> Formate + 2,5-Diamino-6-(5-phospho-D-ribosylamino)pyrimidin-4(3H)-one + 2 Orthophosphate (R00425, EC 3.5.4.25). Catalysed by 3,4-dihydroxy 2-butanone 4-phosphate synthase / GTP cyclohydrolase II: ribB (EB229_28830).
2. 2,5-Diamino-6-(5-phospho-D-ribosylamino)pyrimidin-4(3H)-one => 5-Amino-6-(5'-phosphoribosylamino)uracil. 2,5-Diamino-6-(5-phospho-D-ribosylamino)pyrimidin-4(3H)-one + H2O <=> 5-Amino-6-(5'-phosphoribosylamino)uracil + Ammonia (R03459, EC 3.5.4.26). Catalysed by diaminohydroxyphosphoribosylaminopyrimidine deaminase / 5-amino-6-(5-phosphoribosylamino)uracil reductase: ribD (EB229_25635).
3. 5-Amino-6-(5'-phosphoribosylamino)uracil => 5-Amino-6-(5'-phospho-D-ribitylamino)uracil. 5-Amino-6-(5'-phospho-D-ribitylamino)uracil + NADP+ <=> 5-Amino-6-(5'-phosphoribosylamino)uracil + NADPH + H+ (R03458, EC 1.1.1.193). Catalysed by diaminohydroxyphosphoribosylaminopyrimidine deaminase / 5-amino-6-(5-phosphoribosylamino)uracil reductase: ribD.
4. 5-Amino-6-(5'-phospho-D-ribitylamino)uracil => 5-Amino-6-(1-D-ribitylamino)uracil. Reaction R07280. No gene is listed for this step.
5. New starting compound: D-Ribulose 5-phosphate => L-3,4-Dihydroxybutan-2-one 4-phosphate. D-Ribulose 5-phosphate <=> L-3,4-Dihydroxybutan-2-one 4-phosphate + Formate (R07281, EC 4.1.99.12). Catalysed by 3,4-dihydroxy 2-butanone 4-phosphate synthase / GTP cyclohydrolase II: ribB.
6. 5-Amino-6-(1-D-ribitylamino)uracil + L-3,4-Dihydroxybutan-2-one 4-phosphate => 6,7-Dimethyl-8-(D-ribityl)lumazine. 5-Amino-6-(1-D-ribitylamino)uracil + L-3,4-Dihydroxybutan-2-one 4-phosphate <=> 6,7-Dimethyl-8-(D-ribityl)lumazine + 2 H2O + Orthophosphate (R04457, EC 2.5.1.78). Catalysed by 6,7-dimethyl-8-ribityllumazine synthase: EB229_25625, EB229_29800.
7. 6,7-Dimethyl-8-(D-ribityl)lumazine => Riboflavin. 2 6,7-Dimethyl-8-(D-ribityl)lumazine <=> Riboflavin + 5-Amino-6-(1-D-ribitylamino)uracil (R00066, EC 2.5.1.9). Catalysed by riboflavin synthase: EB229_25630.
